MetaCyc:sucrose degradation II (sucrose synthase) in an organism or community that the file does not name
Subsystem of Model Exported from COBRA Toolbox (emilpaulitz/PCM), a genome-scale metabolic model of an organism or community that the file does not name. It holds 4 reactions and 3 genes.

- alpha-D-Glucose 6-phosphate <-> D-Fructose 6-phosphate in the chloroplast. alpha-D-Glucose 6-phosphate ketol-isomerase (EC 5.3.1.9), encoded by ATTsu_0_4G31750.
- beta-D-glucose 6-phosphate <-> Glucose 1-phosphate in the chloroplast. Phosphoglucomutase (EC 5.4.2.2), encoded by ATTsu_0_5G50800.
- 2 H+, proton + Glucose 1-phosphate <-> D-Glucose 6-phosphate in the chloroplast. alpha-D-glucose 1,6-phosphomutase (EC 5.4.2.2), encoded by ATTsu_0_5G50800.
- Uridine triphosphate + H+, proton + Glucose 1-phosphate <-> Diphosphate, Pyrophosphate + UDP-Glucose in the chloroplast. UDPG pyrophosphorylase (EC 2.7.7.9), encoded by ATTsu_0_3G51610.

Genes: ATTsu_0_4G31750, ATTsu_0_5G50800, ATTsu_0_3G51610